Peptidoglycan biosynthesis in Methylomonas koyamae
Subsystem of mko_add_c0_from_modelseed (xinlia/BuildGEM), a genome-scale metabolic model of Methylomonas koyamae. It holds 6 reactions.
The model file names no subsystems; reactions are grouped by the subsystem or pathway that their identifiers have in BiGG, VMH, KEGG or MetaCyc, so a group may be only a fragment of its pathway.

1. Undecaprenyl-diphosphate phosphohydrolase (rxn03901_c0), EC 3.6.1.27
   Bactoprenyl diphosphate + H2O → Undecaprenylphosphate + Phosphate + 2 H+  (cytosol)

2. UDPMurAc(oyl-L-Ala-D-gamma-Glu-L-Lys-D-Ala-D-Ala):undecaprenyl-phosphate phospho-N-acetylmuramoyl-pentapeptide-transferase (rxn03903_c0), EC 2.7.8.13
   UDPMurAc(oyl-L-Ala-D-gamma-Glu-L-Lys-D-Ala-D-Ala) + Undecaprenylphosphate → UMP + MurAc(oyl-L-Ala-D-gamma-Glu-L-Lys-D-Ala-D-Ala)-diphospho- undecaprenol  (cytosol)

3. UDP-N-acetyl-D-glucosamine:N-acetyl-alpha-D-muramyl(oyl-L-Ala-gamma-D-Glu-L-Lys-D-Ala-D-Ala)-diphosphoundecaprenol 4-beta-N-acetylglucosaminlytransferase (rxn03933_c0), EC 2.4.1.227
   MurAc(oyl-L-Ala-D-gamma-Glu-L-Lys-D-Ala-D-Ala)-diphospho- undecaprenol + UDP-N-acetylglucosamine → Undecaprenyl-diphospho-N-acetylmuramoyl-(N-acetylglucosamine)-L-alanyl-gamma-D-glutamyl-L-lysyl-D-alanyl-D-alanine + UDP  (cytosol)

4. UDP-N-acetylmuramoyl-L-alanyl-gamma-D-glutamyl-meso-2,6-diaminopimeloyl-D-alanyl-D-alanine:undecaprenyl-phosphate phospho-N-acetylmuramoyl-pentapeptide-transferase (rxn03904_c0), EC 2.7.8.13
   Undecaprenylphosphate + UDP-N-acetylmuramoyl-L-alanyl-D-glutamyl-6-carboxy-L-lysyl-D-alanyl- D-alanine → Undecaprenyl-diphospho-N-acetylmuramoyl-L-alanyl-D-glutamyl-meso-2-6-diaminopimeloyl-D-alanyl-D-alanine + UMP  (cytosol)

5. UDP-N-acetyl-D-glucosamine:undecaprenyl-diphospho-N-acetylmuramoyl-L-alanyl-gamma-D-glutamyl-meso-2,6-diaminopimeloyl-D-alanyl-D-alanine 4-beta-N-acetylglucosaminlytransferase (rxn03408_c0), EC 2.4.1.227
   UDP-N-acetylglucosamine + Undecaprenyl-diphospho-N-acetylmuramoyl-L-alanyl-D-glutamyl-meso-2-6-diaminopimeloyl-D-alanyl-D-alanine → Undecaprenyl-diphospho-N-acetylmuramoyl--N-acetylglucosamine-L-ala-D-glu-meso-2-6-diaminopimeloyl-D-ala-D-ala + UDP  (cytosol)

6. UDP-N-acetylmuramoyl-L-alanyl-D-glutamyl-L-lysine:alanyl-D-alanine ligase (ADP-forming) (rxn03140_c0), EC 6.3.2.10
   UDP-N-acetylmuramoyl-L-alanyl-D-glutamyl-L-lysine + ATP + Ala-Ala → UDP-N-acetylmuramoyl-L-alanyl-D-glutamyl-L-lysyl-D-alanyl-D-alanine + ADP + Phosphate + H+  (cytosol)